Cardiolipin Biosynthesis CL(i-14:0/i-16:0/22:0/a-25:0) (SMP0569996)

Organism: Bos taurus
Category: Metabolite Pathway / Metabolic
Propagated by homology from SMP0447113

Description:
Cardiolipin (CL) is an important component of the inner mitochondrial membrane where it constitutes about 20% of the total lipid composition. It is essential for the optimal function of numerous enzymes that are involved in mitochondrial energy metabolism (Wikipedia). Cardiolipin biosynthesis occurs mainly in the mitochondria, but there also exists an alternative synthesis route for CDP-diacylglycerol that takes place in the endoplasmic reticulum. This second route may supplement this pathway. All membrane-localized enzymes are coloured dark green in the image. First, dihydroxyacetone phosphate (or glycerone phosphate) from glycolysis is used by the cytosolic enzyme glycerol-3-phosphate dehydrogenase [NAD(+)] to synthesize sn-glycerol 3-phosphate. Second, the mitochondrial outer membrane enzyme glycerol-3-phosphate acyltransferase esterifies an acyl-group to the sn-1 position of sn-glycerol 3-phosphate to form 1-acyl-sn-glycerol 3-phosphate (lysophosphatidic acid or LPA). Third, the enzyme 1-acyl-sn-glycerol-3-phosphate acyltransferase converts LPA into phosphatidic acid (PA or 1,2-diacyl-sn-glycerol 3-phosphate) by esterifying an acyl-group to the sn-2 position of the glycerol backbone. PA is then transferred to the inner mitochondrial membrane to continue cardiolipin synthesis. Fourth, magnesium-dependent phosphatidate cytidylyltransferase catalyzes the conversion of PA into CDP-diacylglycerol. Fifth, CDP-diacylglycerol--glycerol-3-phosphate 3-phosphatidyltransferase synthesizes phosphatidylglycerophosphate (PGP). Sixth, phosphatidylglycerophosphatase and protein-tyrosine phosphatase dephosphorylates PGP to form phosphatidylglycerol (PG). Last, cardiolipin synthase catalyzes the synthesis of cardiolipin by transferring a phosphatidyl group from a second CDP-diacylglycerol to PG. It requires a divalent metal cation cofactor.

Proteins:
Glycerol-3-phosphate dehydrogenase [NAD(+)], cytoplasmic (GPD1, Q5EA88); Glycerol-3-phosphate dehydrogenase [NAD(+)], cytoplasmic (GPD1, Q2HJE6); Phosphatidate cytidylyltransferase 2 (CDS2, A0JNC1); CDP-diacylglycerol--glycerol-3-phosphate 3-phosphatidyltransferase, mitochondrial (PGS1, Q2KJ28); Glycerol-3-phosphate acyltransferase; 1-Acyl-sn-glycerol-3-phosphate acyltransferase epsilon; Phosphatidylglycerophosphatase and protein-tyrosine phosphatase 1; Cardiolipin synthase

Genes in the diagram:
GPAM, AGPAT4, PTPMT1, CRLS1

Metabolites:
CDP-DG(i-14:0/i-16:0); Coenzyme A; Cytidine monophosphate; Cytidine triphosphate; Dihydroxyacetone phosphate; Glycerol 3-phosphate; Hydrogen Ion; Isohexadecanoyl-CoA; Isotetradecanoyl-CoA; LysoPA(i-14:0/0:0); NAD; NADH; PA(i-14:0/i-16:0); PG(16:0/16:0); PGP(i-14:0/i-16:0); Phosphate; Pyrophosphate; Water

Reactions among these elements:
1. Dihydroxyacetone phosphate + NADH => Glycerol 3-phosphate + NAD; catalysed by Glycerol-3-phosphate dehydrogenase [NAD(+)], cytoplasmic (GPD1)
2. Isotetradecanoyl-CoA + Glycerol 3-phosphate => Coenzyme A + LysoPA(i-14:0/0:0); catalysed by Glycerol-3-phosphate acyltransferase
3. LysoPA(i-14:0/0:0) + Isohexadecanoyl-CoA => PA(i-14:0/i-16:0) + Coenzyme A; catalysed by 1-Acyl-sn-glycerol-3-phosphate acyltransferase epsilon
4. Cytidine triphosphate + PA(i-14:0/i-16:0) => Pyrophosphate + CDP-DG(i-14:0/i-16:0); catalysed by Phosphatidate cytidylyltransferase 2
5. CDP-DG(i-14:0/i-16:0) + Glycerol 3-phosphate => PGP(i-14:0/i-16:0) + Cytidine monophosphate; catalysed by CDP-diacylglycerol--glycerol-3-phosphate 3-phosphatidyltransferase, mitochondrial

References:
PMID 16305752, PMID 16276094, PMID 19393038